SRR9205581.asm1 (Gibbons-Lab/2021_microbiome_course_data): Sterol Biosynthesis
Organism: an organism or community that the file does not name
4 reactions and 1 gene.
The model file names no subsystems; reactions are grouped by the subsystem or pathway that their identifiers have in BiGG, VMH, KEGG or MetaCyc, so a group may be only a fragment of its pathway.

reaction | equation | compartment | EC | gene rule | PMID
HMGCOAR: Hydroxymethylglutaryl CoA reductase | CoA + R Mevalonate + 2 NADP+ <=> 2 H+ + Hydroxymethylglutaryl CoA + 2 NADPH | cytosol | 1.1.1.34 | - | -
MEVK1: Mevalonate kinase  atp | ATP + R Mevalonate => R 5 Phosphomevalonate + ADP + H+ | cytosol | 2.7.1.36 | k141_4_12 | -
PMEVK: Phosphomevalonate kinase | R 5 Phosphomevalonate + ATP => R 5 Diphosphomevalonate + ADP | cytosol | 2.7.4.2 | - | -
DPMVD: Diphosphomevalonate decarboxylase | R 5 Diphosphomevalonate + ATP => ADP + CO2 + Isopentenyl diphosphate + Phosphate | cytosol | 4.1.1.33 | - | -